Pyruvate metabolism in Klebsiella pneumoniae VAKPC269
Subsystem of AGORA2 Klebsiella pneumoniae VAKPC269, a genome-scale metabolic model of Klebsiella pneumoniae VAKPC269, version 2.01. It holds 38 reactions and 89 genes.
Reactions are grouped by the subsystem they have in other AGORA2 strains.

1. S-(2-Hydroxyacyl)glutathione hydrolase
   H2O + S-(2-Hydroxyacyl)glutathione <-> 2-Hydroxy carboxylate + Reduced glutathione  (cytoplasm)
   Genes: WP_002916589.1

2. Lactoylglutathione Lyase, EC 4.4.1.5
   Reduced glutathione + methylglyoxal -> (R)-S-lactoylglutathionate(1-)  (cytoplasm)
   Genes: HK43_RS08780 or WP_002907764.1

3. Hydroxyacylglutathione Hydrolase, EC 3.1.2.6
   H2O + (R)-S-lactoylglutathionate(1-) -> Reduced glutathione + H+ + D-lactate  (cytoplasm)
   Genes: WP_004152035.1 or HK43_RS15420 or WP_002916589.1

4. D-Lactate dehydrogenase irreversible, EC 1.1.2.4, 1.1.2.5
   2 Ferricytochrome c + D-lactate -> 2 Ferrocytochrome C + 2 H+ + Pyruvate  (cytoplasm)
   Genes: HK43_RS07590 or HK43_RS18305 or WP_002912827.1

5. 2-aceto-2-hydroxybutanoate synthase, EC 2.2.1.6
   2-Oxobutanoate + H+ + Pyruvate -> (S)-2-Aceto-2-hydroxybutanoate + CO2  (cytoplasm)
   Genes: WP_002915043.1 or WP_004151180.1

6. acetylenedicarboxylate carboxy-lyase (pyruvate-forming)
   Acetylenedicarboxylate + H2O + H+ <-> CO2 + Pyruvate  (cytoplasm)
   Genes: WP_002915869.1

7. 4-hydroxy-2-oxohexanoate pyruvate-lyase (propanal-forming)
   Propanal + Pyruvate <-> 4-Hydroxy-2-oxohexanoate  (cytoplasm)
   Genes: WP_004151836.1 or HK43_RS22570

8. D-Lactate Dehydrogenase, EC 1.1.1.28
   D-lactate + NAD+ <-> H+ + NADH + Pyruvate  (cytoplasm)
   Genes: HK43_RS07590 or HK43_RS18305 or WP_002912827.1 or WP_002912827.1 or HK43_RS18305 or HK43_RS07590

9. pyruvate formate lyase, EC 2.3.1.54
   CoA + Pyruvate -> Acetyl-CoA + Formate  (cytoplasm)
   Genes: HK43_RS24250 or HK43_RS13670 or HK43_RS03455 or HK43_RS12910 or HK43_RS13665 or HK43_RS24255

10. acetaldehyde dehydrogenase (acetylating), EC 1.2.1.10
   Acetaldehyde + CoA + NAD+ <-> Acetyl-CoA + H+ + NADH  (cytoplasm)
   Genes: HK43_RS20955 or HK43_RS14305 or WP_002908597.1

11. Acetyl-CoA:carbon-dioxide ligase (ADP-forming), EC 6.4.1.2
   Acetyl-CoA + Carboxybiotin-carboxyl-carrier protein -> Holocarboxylase (biotin covalent bound to Lys residue of apoC) + Malonyl-CoA  (cytoplasm)
   Genes: HK43_RS02355 and HK43_RS16565

12. Pyruvate-flavodoxin oxidoreductase (EC 1.2.7.-), EC 1.2.7.1
   Acetyl-CoA + CO2 + Reduced ferredoxin <-> CoA + Oxidized ferredoxin + H+ + Pyruvate  (cytoplasm)
   Genes: HK43_RS07600

13. pyruvate oxidase, EC 1.2.2.2
   H2O + Pyruvate + Ubiquinone-8 -> Acetate + CO2 + Ubiquinol-8  (cytoplasm)
   Genes: HK43_RS10320

14. acetate kinase, EC 2.7.2.1
   Acetate + ATP <-> Acetyl phosphate + ADP  (cytoplasm)
   Genes: HK43_RS12915 or WP_002913195.1 or HK43_RS02460 or WP_002915859.1 or HK43_RS12915

15. acylphosphatase (2), EC 3.6.1.7
   Acetyl phosphate + H2O -> Acetate + H+ + phosphate  (cytoplasm)
   Genes: HK43_RS13990

16. phosphotransacetylase, EC 2.3.1.8
   Acetyl-CoA + phosphate <-> Acetyl phosphate + CoA  (cytoplasm)
   Genes: WP_002913722.1 or HK43_RS02455 or WP_002913196.1

17. pyruvate decarboxylase, EC 4.1.1.1
   H+ + Pyruvate -> Acetaldehyde + CO2  (cytoplasm)
   Genes: HK43_RS00295 or HK43_RS00295

18. pyruvate oxidase, EC 1.2.3.3
   H+ + O2 + phosphate + Pyruvate -> Acetyl phosphate + CO2 + Hydrogen peroxide  (cytoplasm)
   Genes: WP_002896406.1

19. Formate-hydrogen lyase, EC 1.2.1.2, 1.12.1.2
   Formate + H+ -> CO2 + Hydrogen  (cytoplasm)

20. D-lactate dehydrogenase, EC 1.1.2.4
   D-lactate + Ubiquinone-8 -> Pyruvate + Ubiquinol-8  (cytoplasm)
   Genes: HK43_RS18305 or HK43_RS07590 or WP_002912827.1

21. L-Citramalyl-CoA hydro-lyase
   (3S)-citramalyl-CoA(5-) <-> H2O + itaconyl-CoA(5-)  (cytoplasm)
   Genes: HK43_RS21530

22. aldehyde dehydrogenase (aminoacetaldehyde, nad[c]), EC 1.2.1.3
   Aminoacetaldehyde + H2O + NAD+ <-> Glycine + 2 H+ + NADH  (cytoplasm)
   Genes: HK43_RS06515 or WP_004151035.1 or WP_004151810.1 or WP_004151779.1 or WP_004151568.1 or WP_004150814.1 or WP_004152003.1 or WP_002915818.1 or WP_002901243.1 or HK43_RS03370 or HK43_RS20140

23. acetoin dehydrogenase, EC 1.1.1.5
   (R)-Acetoin + NAD+ -> Diacetyl + H+ + NADH  (cytoplasm)
   Genes: HK43_RS08445

24. (R)-Acetoin racemase
   (R)-Acetoin <-> (S)-Acetoin  (cytoplasm)
   Genes: HK43_RS02885 or HK43_RS15690 or WP_002920259.1 or HK43_RS19115

25. 2-Oxogluterate synthase, EC 1.2.4.2, 1.8.1.4, 2.3.1.61
   CO2 + NADH + Succinyl-CoA -> 2-Oxoglutarate + CoA + NAD+  (cytoplasm)
   Genes: HK43_RS12460 or HK43_RS12465 or WP_004151782.1

26. alcohol dehydrogenase (glycerol), EC 1.1.1.1
   D-Glyceraldehyde + H+ + NADH <-> Glycerol + NAD+  (cytoplasm)
   Genes: WP_002904422.1 or HK43_RS20955 or WP_004151427.1 or WP_004151164.1 or HK43_RS00450 or WP_002901258.1 or HK43_RS0126825 or HK43_RS00080 or HK43_RS09755 or WP_002886990.1 or WP_002901714.1 or HK43_RS15145 or WP_004151585.1

27. alcohol dehydrogenase Propanal
   H+ + NADH + Propanal <-> NAD+ + 1-Propanol  (cytoplasm)
   Genes: WP_004150927.1 or HK43_RS01290

28. Dihydroxyacetone phosphotransferase, EC 2.7.1.121
   glycerone + Phosphoenolpyruvate -> Dihydroxyacetone phosphate + Pyruvate  (cytoplasm)
   Genes: HK43_RS01250 or HK43_RS01250 or HK43_RS01250 or HK43_RS01255 or HK43_RS01250 or HK43_RS01260

29. Methylglyoxal Synthase, EC 4.2.3.3
   Dihydroxyacetone phosphate -> methylglyoxal + phosphate  (cytoplasm)
   Genes: WP_002898432.1 or HK43_RS13960

30. 2-Hydroxyethylenedicarboxylate hydro-lyase
   enol-Oxaloacetate <-> Acetylenedicarboxylate + H2O  (cytoplasm)
   Genes: WP_002915869.1

31. Lactaldehyde Dehydrogenase, EC 1.2.1.22
   H2O + (S)-lactaldehyde + NAD+ -> 2 H+ + L-lactate + NADH  (cytoplasm)
   Genes: HK43_RS09220 or HK43_RS07375

32. S lactate acetaldehyde lyase formate forming
   L-lactate -> Acetaldehyde + Formate  (cytoplasm)
   Genes: HK43_RS02875 or HK43_RS16690

33. L-Lactate dehydrogenase, irreversible
   2 Ferricytochrome c + L-lactate -> 2 Ferrocytochrome C + 2 H+ + Pyruvate  (cytoplasm)
   Genes: WP_002904491.1 or HK43_RS00060 or HK43_RS00835 or HK43_RS22425

34. L-Lactate dehydrogenase (ubiquinone), EC 1.1.2.3
   L-lactate + Ubiquinone-8 -> Pyruvate + Ubiquinol-8  (cytoplasm)
   Genes: WP_002904491.1 or HK43_RS00060 or HK43_RS00835 or HK43_RS22425

35. L-Lactate dehydrogenase (menaquinone), EC 1.1.2.3
   L-lactate + Menaquinone 8 -> Menaquinol 8 + Pyruvate  (cytoplasm)
   Genes: HK43_RS22425 or HK43_RS00060 or WP_002904491.1 or HK43_RS00835

36. Lactaldehyde reductase (glycolaldehyde)
   glycolaldehyde + H+ + NADH <-> 1,2-Ethanediol + NAD+  (cytoplasm)
   Genes: WP_002882871.1 or WP_004151075.1 or HK43_RS17870

37. Malic Enzyme (NADP), EC 1.1.1.40
   L-malate + NADP+ -> CO2 + NADPH + Pyruvate  (cytoplasm)
   Genes: HK43_RS14265

38. phosphoenolpyruvate carboxylase, EC 4.1.1.31
   CO2 + H2O + Phosphoenolpyruvate -> H+ + Oxaloacetate + phosphate  (cytoplasm)
   Genes: WP_004151857.1 or HK43_RS09405

Genes: WP_002916589.1, HK43_RS21530, HK43_RS06515, WP_004151035.1, WP_004151810.1, WP_004151779.1, WP_004151568.1, WP_004150814.1, WP_004152003.1, WP_002915818.1, WP_002901243.1, HK43_RS03370, HK43_RS20140, HK43_RS20955, HK43_RS14305, WP_002908597.1, HK43_RS02355, HK43_RS16565, WP_002915043.1, WP_004151180.1, HK43_RS12915, WP_002913195.1, HK43_RS02460, WP_002915859.1, HK43_RS08445, WP_002915869.1, HK43_RS02885, HK43_RS15690, WP_002920259.1, HK43_RS19115, HK43_RS13990, HK43_RS12460, HK43_RS12465, WP_004151782.1, WP_002904422.1, WP_004151427.1, WP_004151164.1, HK43_RS00450, WP_002901258.1, HK43_RS0126825, HK43_RS00080, HK43_RS09755, WP_002886990.1, WP_002901714.1, HK43_RS15145, WP_004151585.1, WP_004150927.1, HK43_RS01290, HK43_RS01250, HK43_RS01255, HK43_RS01260, HK43_RS07590, HK43_RS18305, WP_002912827.1, WP_004152035.1, HK43_RS15420, WP_004151836.1, HK43_RS22570, HK43_RS02875, HK43_RS16690, HK43_RS09220, HK43_RS07375, WP_002882871.1, WP_004151075.1, HK43_RS17870, HK43_RS08780, WP_002907764.1, WP_002904491.1, HK43_RS00060, HK43_RS00835, HK43_RS22425, HK43_RS14265, WP_002898432.1, HK43_RS13960, HK43_RS24250, HK43_RS13670, HK43_RS03455, HK43_RS12910, HK43_RS13665, HK43_RS24255, HK43_RS07600, HK43_RS10320, WP_004151857.1, HK43_RS09405, WP_002913722.1, HK43_RS02455, WP_002913196.1, HK43_RS00295, WP_002896406.1